Phenylalanine metabolism in an organism or community that the file does not name
Subsystem of Pseudomonas_E_sp__S3_bc03__testmultiplegenomes_RAST_fbamodel_SEED_model (TheMEMOLab/SalmonMicrobialGenomeAtlas_SMGA), a genome-scale metabolic model of an organism or community that the file does not name. It holds 12 reactions and 36 genes.
The model file names no subsystems; reactions are grouped by the subsystem or pathway that their identifiers have in BiGG, VMH, KEGG or MetaCyc, so a group may be only a fragment of its pathway.

1. acetaldehyde:NAD+ oxidoreductase (CoA-acetylating), EC 1.2.1.10
   NAD + CoA + Acetaldehyde <=> NADH + Acetyl-CoA + H+  (cytosol_0)
   Genes: Pseudomonas_E_sp._S3_bc03__testmultiplegenomes.RAST.CDS.116 or Pseudomonas_E_sp._S3_bc03__testmultiplegenomes.RAST.CDS.4618 or Pseudomonas_E_sp._S3_bc03__testmultiplegenomes.RAST.CDS.3406 or Pseudomonas_E_sp._S3_bc03__testmultiplegenomes.RAST.CDS.258 or Pseudomonas_E_sp._S3_bc03__testmultiplegenomes.RAST.CDS.5527 or Pseudomonas_E_sp._S3_bc03__testmultiplegenomes.RAST.CDS.1347

2. Succinyl-CoA:acetyl-CoA C-acyltransferase, EC 2.3.1.-, 2.3.1.16, 2.3.1.174
   Acetyl-CoA + 5 H+ + Succinyl-CoA => CoA + 3-Oxoadipyl-CoA  (cytosol_0)
   Genes: Pseudomonas_E_sp._S3_bc03__testmultiplegenomes.RAST.CDS.5496 or Pseudomonas_E_sp._S3_bc03__testmultiplegenomes.RAST.CDS.1394

3. (S)-3-hydroxyacyl-CoA:NAD+ oxidoreductase, EC 1.1.1.157, 1.1.1.35
   NAD + 4 H+ + (3S)-3-Hydroxyadipyl-CoA <=> NADH + 3-Oxoadipyl-CoA  (cytosol_0)
   Genes: Pseudomonas_E_sp._S3_bc03__testmultiplegenomes.RAST.CDS.2432 or Pseudomonas_E_sp._S3_bc03__testmultiplegenomes.RAST.CDS.4870 or Pseudomonas_E_sp._S3_bc03__testmultiplegenomes.RAST.CDS.874 or Pseudomonas_E_sp._S3_bc03__testmultiplegenomes.RAST.CDS.873

4. 3-oxo-5,6-dehydrosuberyl-CoA thiolase, EC 2.3.1.16
   CoA + (5Z)-7-carboxy-3-oxohept-5-enoyl-CoA <=> Acetyl-CoA + 5-Carboxy-2-pentenoyl-CoA  (cytosol_0)
   Genes: Pseudomonas_E_sp._S3_bc03__testmultiplegenomes.RAST.CDS.5496 or Pseudomonas_E_sp._S3_bc03__testmultiplegenomes.RAST.CDS.5500

5. (3S)-3-hydroxyacyl-CoA hydro-lyase, EC 4.2.1.17
   H2O + 5-Carboxy-2-pentenoyl-CoA <=> H+ + (3S)-3-Hydroxyadipyl-CoA  (cytosol_0)
   Genes: Pseudomonas_E_sp._S3_bc03__testmultiplegenomes.RAST.CDS.5501

6. 2-phenylacetamide amidohydrolase, EC 3.5.1.4
   H2O + H+ + 2-Phenylacetamide <=> NH3 + PACT  (cytosol_0)
   Genes: Pseudomonas_E_sp._S3_bc03__testmultiplegenomes.RAST.CDS.3370 or Pseudomonas_E_sp._S3_bc03__testmultiplegenomes.RAST.CDS.5663 or Pseudomonas_E_sp._S3_bc03__testmultiplegenomes.RAST.CDS.4003

7. Phenylacetate:CoA ligase, EC 6.2.1.30
   ATP + CoA + PACT => PPi + AMP + 2 H+ + Phenylacetyl-CoA  (cytosol_0)
   Genes: Pseudomonas_E_sp._S3_bc03__testmultiplegenomes.RAST.CDS.5495

8. phenylacetyl CoA oxygen oxidoreductase 1 2 epoxidizing, EC 1.14.13.149
   NADPH + O2 + H+ + Phenylacetyl-CoA => H2O + NADP + 2-(1,2-Epoxy-1,2-dihydrophenyl)acetyl-CoA  (cytosol_0)
   Genes: Pseudomonas_E_sp._S3_bc03__testmultiplegenomes.RAST.CDS.5489 or Pseudomonas_E_sp._S3_bc03__testmultiplegenomes.RAST.CDS.5493 or Pseudomonas_E_sp._S3_bc03__testmultiplegenomes.RAST.CDS.5491 or Pseudomonas_E_sp._S3_bc03__testmultiplegenomes.RAST.CDS.5492 or Pseudomonas_E_sp._S3_bc03__testmultiplegenomes.RAST.CDS.5490

9. Phenylacetaldehyde:NAD+ oxidoreductase, EC 1.2.1.39, 1.2.1.5
   H2O + NAD + alpha-Tolualdehyde <=> NADH + H+ + PACT  (cytosol_0)
   Genes: Pseudomonas_E_sp._S3_bc03__testmultiplegenomes.RAST.CDS.5511

10. L Phenylalanine tetrahydrobiopterin oxygen oxidoreductase 4 hydroxylating, EC 1.14.16.1
   O2 + L-Phenylalanine + Tetrahydrobiopterin => H2O + L-Tyrosine + Dihydrobiopterin  (cytosol_0)
   Genes: Pseudomonas_E_sp._S3_bc03__testmultiplegenomes.RAST.CDS.1145

11. L-Phenylalanine:2-oxoglutarate aminotransferase, EC 2.6.1.1, 2.6.1.5, 2.6.1.57
   2-Oxoglutarate + L-Phenylalanine <=> L-Glutamate + Phenylpyruvate  (cytosol_0)
   Genes: Pseudomonas_E_sp._S3_bc03__testmultiplegenomes.RAST.CDS.727 or (Pseudomonas_E_sp._S3_bc03__testmultiplegenomes.RAST.CDS.727 or Pseudomonas_E_sp._S3_bc03__testmultiplegenomes.RAST.CDS.1147) or (Pseudomonas_E_sp._S3_bc03__testmultiplegenomes.RAST.CDS.4678 and Pseudomonas_E_sp._S3_bc03__testmultiplegenomes.RAST.CDS.1801) or (Pseudomonas_E_sp._S3_bc03__testmultiplegenomes.RAST.CDS.5297 or Pseudomonas_E_sp._S3_bc03__testmultiplegenomes.RAST.CDS.1147 or Pseudomonas_E_sp._S3_bc03__testmultiplegenomes.RAST.CDS.6003 or Pseudomonas_E_sp._S3_bc03__testmultiplegenomes.RAST.CDS.158 or Pseudomonas_E_sp._S3_bc03__testmultiplegenomes.RAST.CDS.2872 or Pseudomonas_E_sp._S3_bc03__testmultiplegenomes.RAST.CDS.840)

12. Phenylpyruvate:oxygen oxidoreductase (hydroxylating,decarboxylating), EC 1.13.11.27
   O2 + Phenylpyruvate => CO2 + 2-Hydroxyphenylacetate  (cytosol_0)
   Genes: Pseudomonas_E_sp._S3_bc03__testmultiplegenomes.RAST.CDS.6013 or Pseudomonas_E_sp._S3_bc03__testmultiplegenomes.RAST.CDS.3628